Cell Envelope Biosynthesis in an organism or community that the file does not name
Subsystem of SRR9220002.asm1 (Gibbons-Lab/2021_microbiome_course_data), a genome-scale metabolic model of an organism or community that the file does not name. It holds 46 reactions and 24 genes.
The model file names no subsystems; reactions are grouped by the subsystem or pathway that their identifiers have in BiGG, VMH, KEGG or MetaCyc, so a group may be only a fragment of its pathway.

- 2 D-Alanine + ATP <=> ADP + D-Alanyl-D-alanine + H+ + Phosphate in the cytosol. D-alanine-D-alanine ligase (reversible) (EC 6.3.2.4), encoded by k141_5_127.
- D-Alanyl-D-alanine + ATP + UDP-N-acetylmuramoyl-L-alanyl-D-gamma-glutamyl-meso-2,6-diaminopimelate => ADP + H+ + Phosphate + UDP-N-acetylmuramoyl-L-alanyl-D-glutamyl-meso-2,6-diaminopimeloyl-D-alanyl-D-alanine in the cytosol. UDP-N-acetylmuramoyl-L-alanyl-D-glutamyl-meso-2,6-diaminopimeloyl-D-alanyl-D-alanine synthetase (EC 6.3.2.10), encoded by k141_20_45.
- Undecaprenyl phosphate + UDP-N-acetylmuramoyl-L-alanyl-D-glutamyl-meso-2,6-diaminopimeloyl-D-alanyl-D-alanine => Undecaprenyl-diphospho-N-acetylmuramoyl-L-alanyl-D-glutamyl-meso-2,6-diaminopimeloyl-D-alanyl-D-alanine + UMP in the cytosol. Phospho-N-acetylmuramoyl-pentapeptide-transferase (meso-2,6-diaminopimelate) (EC 2.7.8.13), encoded by k141_20_46.
- UDP-N-acetyl-D-glucosamine + Undecaprenyl-diphospho-N-acetylmuramoyl-L-alanyl-D-glutamyl-meso-2,6-diaminopimeloyl-D-alanyl-D-alanine => H+ + Undecaprenyl-diphospho-N-acetylmuramoyl-(N-acetylglucosamine)-L-ala-D-glu-meso-2,6-diaminopimeloyl-D-ala-D-ala + UDP in the cytosol. UDP-N-acetylglucosamine-N-acetylmuramyl-(pentapeptide)pyrophosphoryl-undecaprenol N-acetylglucosamine transferase (EC 2.4.1.227), encoded by k141_20_49.
- Decanoyl-CoA (n-C10:0CoA) + H2O => CoA + Decanoate (n-C10:0) + H+ in the cytosol. Fatty-acid-CoA thioesterase (decanoate) (EC 3.1.2.2), encoded by k141_7_57.
- H2O + Octanoyl-CoA (n-C8:0CoA) => CoA + H+ + Octanoate (n-C8:0) in the cytosol. Fatty-acid-CoA thioesterase (octanoate), encoded by k141_7_57.
- Acyl carrier protein + ATP + Octanoate (n-C8:0) => AMP + Octanoyl-ACP (n-C8:0ACP) + Diphosphate in the cytosol. Acyl-[acyl-carrier-protein] synthetase  (n-C8:0) (EC 6.2.1.), encoded by k141_16_4.
- H2O + Octanoyl-ACP (n-C8:0ACP) => Acyl carrier protein + H+ + Octanoate (n-C8:0) in the cytosol. Fatty-acyl-ACP hydrolase (EC 3.1.2.21), no gene assigned.
- Acyl carrier protein + ATP + Tetradecenoate (n-C14:1) => AMP + Diphosphate + Cis-tetradec-7-enoyl-[acyl-carrier protein] (n-C14:1) in the cytosol. Acyl-[acyl-carrier-protein] synthetase  (n-C14:1) (EC 6.2.1.20), encoded by k141_16_4.
- H2O + Cis-tetradec-7-enoyl-[acyl-carrier protein] (n-C14:1) => Acyl carrier protein + H+ + Tetradecenoate (n-C14:1) in the cytosol. Fatty-acyl-ACP hydrolase (EC 3.1.2.14), encoded by k141_5_197.
- Acyl carrier protein + ATP + Hexadecenoate (n-C16:1) => AMP + Cis-hexadec-9-enoyl-[acyl-carrier protein] (n-C16:1) + Diphosphate in the cytosol. Acyl-[acyl-carrier-protein] synthetase  (n-C16:1), encoded by k141_16_4.
- H2O + Cis-hexadec-9-enoyl-[acyl-carrier protein] (n-C16:1) => Acyl carrier protein + H+ + Hexadecenoate (n-C16:1) in the cytosol. Fatty-acyl-ACP hydrolase (EC 3.1.2.14), encoded by k141_5_197.
- Acyl carrier protein + ATP + Dodecanoate (n-C12:0) => AMP + Dodecanoyl-ACP (n-C12:0ACP) + Diphosphate in the cytosol. Acyl-[acyl-carrier-protein] synthetase  (n-C12:0) (EC 6.2.1.), encoded by k141_16_4.
- Dodecanoyl-ACP (n-C12:0ACP) + H2O => Acyl carrier protein + Dodecanoate (n-C12:0) + H+ in the cytosol. Fatty-acyl-ACP hydrolase (EC 3.1.2.21), encoded by k141_5_197.
- ATP [cytosol] + CoA [cytosol] + Dodecanoate (n-C12:0) [periplasm] + H+ [periplasm] => AMP [cytosol] + Dodecanoyl-CoA (n-C12:0CoA) [cytosol] + H+ [cytosol] + Diphosphate [cytosol]. Fatty-acid-CoA ligase (dodecanoate transport via vectoral Co-A coupling), encoded by k141_28_295 or k141_28_481.
- Dodecanoyl-CoA (n-C12:0CoA) + H2O => CoA + Dodecanoate (n-C12:0) + H+ in the cytosol. Fatty-acid-CoA thioesterase (dodecanoate) (EC 3.1.2.2), encoded by k141_7_57.
- ATP [cytosol] + CoA [cytosol] + H+ [periplasm] + Tetradecanoate (n-C14:0) [periplasm] => AMP [cytosol] + H+ [cytosol] + Diphosphate [cytosol] + Tetradecanoyl-CoA (n-C14:0CoA) [cytosol]. Fatty-acid-CoA ligase (tetradecanoate transport via vectoral Co-A coupling), encoded by k141_28_295 or k141_28_481.
- H2O + Tetradecanoyl-CoA (n-C14:0CoA) => CoA + H+ + Tetradecanoate (n-C14:0) in the cytosol. Fatty-acid-CoA thioesterase (tetradecanoate) (EC 3.1.2.2), encoded by k141_7_57.
- ATP [cytosol] + CoA [cytosol] + H+ [periplasm] + Tetradecenoate (n-C14:1) [periplasm] => AMP [cytosol] + H+ [cytosol] + Diphosphate [cytosol] + Tetradecenoyl-CoA (n-C14:1CoA) [cytosol]. Fatty-acid-CoA ligase (tetradecenoate transport via vectoral Co-A coupling), encoded by k141_28_295 or k141_28_481.
- H2O + Tetradecenoyl-CoA (n-C14:1CoA) => CoA + H+ + Tetradecenoate (n-C14:1) in the cytosol. Fatty-acid-CoA thioesterase (tetradecenoate), encoded by k141_7_57.
- ATP [cytosol] + CoA [cytosol] + H+ [periplasm] + Hexadecanoate (n-C16:0) [periplasm] => AMP [cytosol] + H+ [cytosol] + Palmitoyl-CoA (n-C16:0CoA) [cytosol] + Diphosphate [cytosol]. Fatty-acid-CoA ligase (hexadecanoate transport via vectoral Co-A coupling), encoded by k141_28_295 or k141_28_481.
- H2O + Palmitoyl-CoA (n-C16:0CoA) => CoA + H+ + Hexadecanoate (n-C16:0) in the cytosol. Fatty-acid-CoA thioesterase (hexadecanoate) (EC 3.1.2.2, 3.1.2.22), encoded by k141_7_57.
- ATP [cytosol] + CoA [cytosol] + H+ [periplasm] + Hexadecenoate (n-C16:1) [periplasm] => AMP [cytosol] + H+ [cytosol] + Hexadecenoyl-CoA (n-C16:1CoA) [cytosol] + Diphosphate [cytosol]. Fatty-acid-CoA ligase (hexadecenoate transport via vectoral Co-A coupling), encoded by k141_28_295 or k141_28_481.
- H2O + Hexadecenoyl-CoA (n-C16:1CoA) => CoA + H+ + Hexadecenoate (n-C16:1) in the cytosol. Fatty-acid-CoA thioesterase (hexadecenoate), encoded by k141_7_57.
- ATP [cytosol] + CoA [cytosol] + H+ [periplasm] + Octadecanoate (n-C18:0) [periplasm] => AMP [cytosol] + H+ [cytosol] + Diphosphate [cytosol] + Stearoyl-CoA (n-C18:0CoA) [cytosol]. Fatty-acid-CoA ligase (octadecanoate transport via vectoral Co-A coupling), encoded by k141_28_295 or k141_28_481.
- H2O + Stearoyl-CoA (n-C18:0CoA) => CoA + H+ + Octadecanoate (n-C18:0) in the cytosol. Fatty-acid-CoA thioesterase (octadecanoate) (EC 3.1.2.2), encoded by k141_7_57.
- ATP [cytosol] + CoA [cytosol] + H+ [periplasm] + Octadecenoate (n-C18:1) [periplasm] => AMP [cytosol] + H+ [cytosol] + Octadecenoyl-CoA (n-C18:1CoA) [cytosol] + Diphosphate [cytosol]. Fatty-acid-CoA ligase (octadecenoate transport via vectoral Co-A coupling), encoded by k141_28_295 or k141_28_481.
- H2O + Octadecenoyl-CoA (n-C18:1CoA) => CoA + H+ + Octadecenoate (n-C18:1) in the cytosol. Fatty-acid-CoA thioesterase (octadecenoate), encoded by k141_7_57.
- ATP [cytosol] + CoA [cytosol] + H+ [periplasm] + Hexanoate (n-C6:0) [periplasm] => AMP [cytosol] + H+ [cytosol] + Hexanoyl-CoA (n-C6:0CoA) [cytosol] + Diphosphate [cytosol]. Fatty-acid-CoA ligase (hexanoate transport via vectoral Co-A coupling), encoded by k141_28_295 or k141_28_481.
- H2O + Hexanoyl-CoA (n-C6:0CoA) => CoA + H+ + Hexanoate (n-C6:0) in the cytosol. Fatty-acid-CoA thioesterase (hexanoate), encoded by k141_7_57.
- Acetyl-CoA + D-Glucosamine 1-phosphate => N-Acetyl-D-glucosamine 1-phosphate + CoA + H+ in the cytosol. Glucosamine-1-phosphate N-acetyltransferase (EC 2.3.1.157, 2.3.1.4), encoded by k141_28_365.
- N-Acetyl-D-glucosamine 1-phosphate + H+ + UTP => Diphosphate + UDP-N-acetyl-D-glucosamine in the cytosol. UDP-N-acetylglucosamine diphosphorylase (EC 2.7.7.23), encoded by k141_28_365.
- Phosphoenolpyruvate + UDP-N-acetyl-D-glucosamine => Phosphate + UDP-N-acetyl-3-O-(1-carboxyvinyl)-D-glucosamine in the cytosol. UDP-N-acetylglucosamine 1-carboxyvinyltransferase (EC 2.5.1.7), encoded by k141_5_124.
- H+ + NADPH + UDP-N-acetyl-3-O-(1-carboxyvinyl)-D-glucosamine => NADP+ + UDP-N-acetylmuramate in the cytosol. UDP-N-acetylenolpyruvoylglucosamine reductase (EC 1.3.1.98), encoded by k141_5_235.
- L-Alanine + ATP + UDP-N-acetylmuramate => ADP + H+ + Phosphate + UDP-N-acetylmuramoyl-L-alanine in the cytosol. UDP-N-acetylmuramoyl-L-alanine synthetase (EC 6.3.2.8), encoded by k141_20_50 or k141_5_51.
- ATP + D-Glutamate + UDP-N-acetylmuramoyl-L-alanine => ADP + H+ + Phosphate + UDP-N-acetylmuramoyl-L-alanyl-D-glutamate in the cytosol. UDP-N-acetylmuramoyl-L-alanyl-D-glutamate synthetase (EC 6.3.2.9), encoded by k141_20_47.
- Meso-2,6-Diaminoheptanedioate + ATP + UDP-N-acetylmuramoyl-L-alanyl-D-glutamate => ADP + H+ + Phosphate + UDP-N-acetylmuramoyl-L-alanyl-D-gamma-glutamyl-meso-2,6-diaminopimelate in the cytosol. UDP-N-acetylmuramoyl-L-alanyl-D-glutamyl-meso-2,6-diaminopimelate synthetase (EC 6.3.2.13), encoded by k141_20_45 or k141_20_47 or k141_20_64.
- D-Glucose 1-phosphate + H+ + UTP => Diphosphate + UDPglucose in the cytosol. UTP-glucose-1-phosphate uridylyltransferase (irreversible) (EC 2.7.7.64, 2.7.7.9), encoded by k141_14_17 or k141_28_442.
- D-Fructose 6-phosphate + L-Glutamine => D-Glucosamine 6-phosphate + L-Glutamate in the cytosol. Glutamine-fructose-6-phosphate transaminase (EC 2.6.1.16), encoded by k141_7_5.
- D-Glucosamine 1-phosphate <=> D-Glucosamine 6-phosphate in the cytosol. Phosphoglucosamine mutase (EC 5.4.2.10), encoded by k141_10_26.
- D-Glutamate <=> L-Glutamate in the cytosol. Glutamate racemase (EC 5.1.1.3), encoded by k141_15_33.
- GDP + H+ + D-Mannose 1-phosphate => GDP-D-mannose + Phosphate in the cytosol. Mannose-1-phosphate guanylyltransferase (GDP) (EC 2.7.7.22), encoded by k141_14_17 or k141_28_287.
- GDP-D-mannose + H2O => GDP + H+ + D-Mannose in the cytosol. GDP-mannose mannosyl hydrolase, no gene assigned.
- H2O + 1D-myo-Inositol 1-phosphate => Myo-Inositol + Phosphate in the cytosol. Myo-inositol 1-phosphatase (EC 3.1.3.25), encoded by k141_28_91.
- H2O + Undecaprenyl diphosphate => H+ + Phosphate + Undecaprenyl phosphate in the cytosol. Undecaprenyl-diphosphatase, encoded by k141_28_428.
- H2O + Undecaprenyl diphosphate => H+ + Phosphate + Undecaprenyl phosphate in the extracellular space. Undecaprenyl-diphosphatase (periplasm), encoded by k141_28_428.